Pentose phosphate pathway in an organism or community that the file does not name
Subsystem of Ochrobactrum_SEED_model (davidarturolr/BCOM4102), a genome-scale metabolic model of an organism or community that the file does not name. It holds 7 reactions and 8 genes.
The model file names no subsystems; reactions are grouped by the subsystem or pathway that their identifiers have in BiGG, VMH, KEGG or MetaCyc, so a group may be only a fragment of its pathway.

- D-Ribulose5-phosphate <-> D-Xylulose5-phosphate in the cytosol_0. D-Ribulose-5-phosphate 3-epimerase (EC 5.1.3.1), encoded by fig|6666666.757262.peg.1266 or (fig|6666666.757262.peg.1213 or fig|6666666.757262.peg.893).
- Glyceraldehyde3-phosphate + Sedoheptulose7-phosphate <-> ribose-5-phosphate + D-Xylulose5-phosphate in the cytosol_0. Sedoheptulose 7 phosphate D glyceraldehyde 3 phosphate glycolaldehyde transferase (EC 2.2.1.1), encoded by fig|6666666.757262.peg.2316.
- ATP + ribose-5-phosphate <-> AMP + H+ + PRPP in the cytosol_0. ATP D ribose 5 phosphate diphosphotransferase (EC 2.7.6.1), encoded by fig|6666666.757262.peg.1944.
- ATP + Glycerate <-> ADP + H+ + 2-Phospho-D-glycerate in the cytosol_0. ATP R glycerate 2 phosphotransferase (EC 2.7.1.-, 2.7.1.165, 2.7.1.31), encoded by fig|6666666.757262.peg.2414.
- Glyceraldehyde3-phosphate + Sedoheptulose7-phosphate <-> D-fructose-6-phosphate + D-Erythrose4-phosphate in the cytosol_0. sedoheptulose 7 phosphate D glyceraldehyde 3 phosphate glyceronetransferase (EC 2.2.1.2), encoded by fig|6666666.757262.peg.2397.
- H2O + Gluconolactone -> H+ + GLCN in the cytosol_0. D-Glucono-1,5-lactone lactonohydrolase (EC 3.1.1.17), encoded by fig|6666666.757262.peg.259.
- D-Ribulose5-phosphate -> ribose-5-phosphate in the cytosol_0. D ribose 5 phosphate aldose ketose isomerase (EC 5.3.1.6), encoded by unknown gene.